One subsystem of AGORA2 Streptococcus agalactiae GB00013, a genome-scale metabolic model of Streptococcus agalactiae GB00013, version 2.01: 14 reactions and 17 genes.

- 5-amino-1-(5-phospho-D-ribosyl)imidazole-4-carboxylate + H+ -> 5-amino-1-(5-phospho-D-ribosyl)imidazole + CO2 in the cytosol. 5aizc decarboxylase (EC 4.1.1.21), encoded by (SAG0303_RS114985 and SAG0303_RS114990) or SAG0303_RS114990 or SAG0303_RS114985.
- 5-Hydroxyisourate + H2O <-> 5-Hydroxy-2-oxo-4-ureido-2,5-dihydro-1H-imidazole-5-carboxylate + H+ in the cytosol. 5-Hydroxyisourate amidohydrolase, encoded by QOR44_RS05240 [WP_000275472.1] or SAG0303_RS117200.
- Adenosine + H2O + H+ -> Inosine + Ammonium in the cytosol. Adenosine Deaminase (EC 3.5.4.4), encoded by WP_000189639.1 or SAG0303_RS119140.
- Inosine + phosphate <-> Hypoxanthine + alpha-D-Ribose 1-phosphate in the cytosol. Purine-Nucleoside Phosphorylase (Inosine) (EC 2.4.2.1, 2.4.2.15), encoded by (SAG0303_RS120550 or SAG0303_RS120540) or (deoD [WP_000022113.1] or WP_000173387.1 or WP_001866071.1).
- Deoxyinosine + phosphate <-> 2-Deoxy-D-ribose 1-phosphate + Hypoxanthine in the cytosol. Purine-Nucleoside Phosphorylase (Deoxyinosine) (EC 2.4.2.1, 2.4.2.4), encoded by (SAG0303_RS120550 or SAG0303_RS120540) or (deoD [WP_000022113.1] or WP_000173387.1 or WP_001866071.1).
- 2-deoxyadenosine + phosphate <-> 2-Deoxy-D-ribose 1-phosphate + Adenine in the cytosol. Purine-Nucleoside Phosphorylase (Deoxyadenosine) (EC 2.4.2.1), encoded by (SAG0303_RS120550 or SAG0303_RS120540) or (WP_000173387.1 or deoD [WP_000022113.1] or WP_001866071.1).
- Deoxyguanosine + phosphate <-> 2-Deoxy-D-ribose 1-phosphate + Guanine in the cytosol. Purine-Nucleoside Phosphorylase (Deoxyguanosine) (EC 2.4.2.1, 2.4.2.4), encoded by (SAG0303_RS120540 or SAG0303_RS120550) or (deoD [WP_000022113.1] or WP_000173387.1 or WP_001866071.1).
- Guanine + H2O + H+ -> Ammonium + Xanthine in the cytosol. Guanine Deaminase (EC 3.5.4.3), encoded by SAG0303_RS119140 or WP_000189639.1.
- H2O + Xanthine <-> 5-Ureido-4-imidazole carboxylate + H+ in the cytosol. Xanthine hydrolysis, encoded by SAG0303_RS112180.
- 5-Phospho-alpha-D-ribose 1-diphosphate + Xanthine -> Diphosphate + Xanthosine 5-phosphate in the cytosol. xanthine phosphoribosyltransferase (EC 2.4.2.22, 2.4.2.8), encoded by (SAG0303_RS116425 or hpt [WP_000892188.1]) or (QOR44_RS05425 [WP_000770389.1] or SAG0303_RS117015).
- Guanosine + phosphate <-> Guanine + alpha-D-Ribose 1-phosphate in the cytosol. Purine-Nucleoside Phosphorylase (Guanosine) (EC 2.4.2.1, 2.4.2.15), encoded by (SAG0303_RS120540 or SAG0303_RS120550) or (WP_001866071.1 or WP_000173387.1 or deoD [WP_000022113.1]).
- Nebularine + phosphate <-> Purine + alpha-D-Ribose 1-phosphate in the cytosol. Purine nucleoside:orthophosphate ribosyltransferase, encoded by deoD [WP_000022113.1] or WP_000173387.1 or WP_001866071.1.
- N-Formimidoylglycine <-> 4-Imidazolone + H2O + H+ in the cytosol. N-Formiminoglycine hydroxylase, encoded by SAG0303_RS112180.
- H2O + IMP -> Inosine + phosphate in the cytosol. 5-Nucleotidase (IMP) (EC 3.1.3.5, 3.1.3.99), encoded by SAG0303_RS113440.

Genes: SAG0303_RS114985, SAG0303_RS114990, QOR44_RS05240, SAG0303_RS117200, WP_000189639.1, SAG0303_RS119140, SAG0303_RS112180, SAG0303_RS113440, deoD, WP_000173387.1, WP_001866071.1, SAG0303_RS120550, SAG0303_RS120540, SAG0303_RS116425, hpt, QOR44_RS05425, SAG0303_RS117015

Subsystem: Purine catabolism